Lysine biosynthesis in Rhodopseudomonas palustris BisA53
Subsystem of EMBL GEMs Rhodopseudomonas palustris BisA53, a genome-scale metabolic model of Rhodopseudomonas palustris BisA53. It holds 3 reactions and 2 genes.
The model file names no subsystems; reactions are grouped by the subsystem or pathway that their identifiers have in BiGG, VMH, KEGG or MetaCyc, so a group may be only a fragment of its pathway.

1. L-2,3,4,5-tetrahydrodipicolinate N2-acetyltransferase, EC 2.3.1.89
   Acetyl-CoA + H2O + 2,3,4,5-Tetrahydrodipicolinate => CoA + N-Acetyl-L-2-amino-6-oxopimelate  (cytosol)
   Genes: WP_011665641.1

2. E N-acetyl-L,L-diaminopimelate aminotransferase, EC 2.6.1.-
   L-Glutamate + N-Acetyl-L-2-amino-6-oxopimelate <=> 2-Oxoglutarate + N6-Acetyl-LL-2,6-diaminoheptanedioate  (cytosol)
   Genes: WP_011666257.1

3. N-acetyl-L,L-diaminopimelate deacetylase, EC 3.5.1.47
   H2O + N6-Acetyl-LL-2,6-diaminoheptanedioate <=> LL-2,6-Diaminoheptanedioate + Acetate  (cytosol)

Genes: WP_011666257.1, WP_011665641.1